Metabolic pathways - Candidatus Nitricoxidivorans perseverans (part 5 of 6)
KEGG pathway npv01100
Organism: Candidatus Nitricoxidivorans perseverans (Prokaryotes > Bacteria > Betaproteobacteria > Nitricoxidivorans)
Derived from the reference map by orthology, which does not show that the pathway is active here.

[UDP-GalNAcA biosynthesis, UDP-GlcNAc => UDP-GalNAcA (module M01036, partly present)]
4) UDP-N-acetyl-D-galactosamine <=> UDP-N-acetyl-D-galactosaminuronic acid. UDP-N-acetyl-D-galactosamine + 2 NAD+ + H2O <=> UDP-N-acetyl-D-galactosaminuronic acid + 2 NADH + 2 H+ (R06894, EC 1.1.1.-). Catalysed by UDP-N-acetyl-D-glucosamine/UDP-N-acetyl-D-galactosamine dehydrogenase: OHM77_02220.

[Further reactions]
3-Oxopropanoate <=> 3-Hydroxypropanoate. 3-Hydroxypropanoate + NADP+ <=> 3-Oxopropanoate + NADPH + H+ (R09289, EC 1.1.1.-). Catalysed by 3-hydroxypropanoate dehydrogenase: OHM77_04730.
2-Oxoglutarate + Acetyl-CoA <=> (R)-2-Hydroxybutane-1,2,4-tricarboxylate. Acetyl-CoA + H2O + 2-Oxoglutarate <=> (R)-2-Hydroxybutane-1,2,4-tricarboxylate + CoA (R00271, EC 2.3.3.14). Catalysed by homocitrate synthase NifV: nifV (OHM77_01845).
2-Oxoglutarate <=> L-Glutamate. L-Glutamate + NADP+ + H2O <=> 2-Oxoglutarate + Ammonia + NADPH + H+ (R00248, EC 1.4.1.13). Catalysed by glutamate synthase (NADPH) large chain: OHM77_11480; glutamate synthase (NADPH) small chain: OHM77_10755, OHM77_11485.
5'-Methylthioadenosine <=> 5-Methylthio-D-ribose. 5'-Methylthioadenosine + H2O <=> Adenine + 5-Methylthio-D-ribose (R01401, EC 3.2.2.9). Catalysed by adenosylhomocysteine nucleosidase: OHM77_06275.
5'-Methylthioadenosine <=> S-Methyl-5-thio-D-ribose 1-phosphate. 5'-Methylthioadenosine + Orthophosphate <=> Adenine + S-Methyl-5-thio-D-ribose 1-phosphate (R01402, EC 2.4.2.28). Catalysed by purine-nucleoside/S-methyl-5'-thioadenosine phosphorylase / adenosine deaminase: pgeF.
S-Methyl-5-thio-D-ribose 1-phosphate <=> S-Methyl-5-thio-D-ribulose 1-phosphate (R04420, EC 5.3.1.23). Catalysed by methylthioribose-1-phosphate isomerase: mtnA (OHM77_12070).
4-Methylthio-2-oxobutanoic acid <=> L-Methionine. 4-Methylthio-2-oxobutanoic acid + L-Glutamate <=> L-Methionine + 2-Oxoglutarate (R07396, EC 2.6.1.57). Catalysed by aromatic-amino-acid transaminase: OHM77_01835.
Uroporphyrinogen III <=> Precorrin 2. 2 S-Adenosyl-L-methionine + Uroporphyrinogen III <=> 2 S-Adenosyl-L-homocysteine + Precorrin 2 (R03194, EC 2.1.1.107). Catalysed by uroporphyrin-III C-methyltransferase: OHM77_06370.
Sirohydrochlorin <=> Cobalt-sirohydrochlorin. Sirohydrochlorin + Cobalt ion <=> Cobalt-sirohydrochlorin + 2 H+ (R05807, EC 4.99.1.3). Catalysed by sirohydrochlorin cobaltochelatase: OHM77_11865.
Cobyrinate <=> Cob(II)yrinate a,c diamide. Cobyrinate + 2 L-Glutamine + 2 ATP + 2 H2O <=> Cob(II)yrinate a,c diamide + 2 L-Glutamate + 2 ADP + 2 Orthophosphate (R05815, EC 6.3.5.11). Catalysed by cobyrinic acid a,c-diamide synthase: OHM77_04515, OHM77_10045.
Geranylgeranyl diphosphate <=> Prephytoene diphosphate. 2 Geranylgeranyl diphosphate <=> Diphosphate + Prephytoene diphosphate (R02065, EC 2.5.1.32). Catalysed by 15-cis-phytoene synthase: hpnD (OHM77_03520).
Prephytoene diphosphate <=> 15-cis-Phytoene. Prephytoene diphosphate <=> Diphosphate + 15-cis-Phytoene (R04218, EC 2.5.1.32). Catalysed by 15-cis-phytoene synthase: hpnD.
trans-Anhydromevalonate 5-phosphate <=> Isopentenyl phosphate. trans-Anhydromevalonate 5-phosphate <=> Isopentenyl phosphate + CO2 (R12895, EC 4.1.1.126). Catalysed by flavin prenyltransferase: OHM77_10020.
5-Oxopentanoate <=> Glutarate. 5-Oxopentanoate + NAD+ + H2O <=> Glutarate + NADH + H+ (R02401, EC 1.2.1.20). Catalysed by succinate-semialdehyde dehydrogenase / glutarate-semialdehyde dehydrogenase: OHM77_09635.
Hydrogenobyrinate <=> Hydrogenobyrinate a,c diamide. Hydrogenobyrinate + 2 L-Glutamine + 2 ATP + 2 H2O <=> Hydrogenobyrinate a,c diamide + 2 Orthophosphate + 2 L-Glutamate + 2 ADP (R05224, EC 6.3.5.9). Catalysed by cobyrinic acid a,c-diamide synthase: OHM77_04515, OHM77_10045.
D-Ribulose 1,5-bisphosphate <=> 2-Phosphoglycolate + 3-Phospho-D-glycerate. D-Ribulose 1,5-bisphosphate + Oxygen <=> 3-Phospho-D-glycerate + 2-Phosphoglycolate (R03140, EC 4.1.1.39). Catalysed by ribulose-bisphosphate carboxylase large chain: OHM77_06535.
2-Phosphoglycolate <=> Glycolate. 2-Phosphoglycolate + H2O <=> Glycolate + Orthophosphate (R01334, EC 3.1.3.18). Catalysed by phosphoglycolate phosphatase: OHM77_03390, OHM77_12180.
Uridine <=> alpha-D-Ribose 1-phosphate. Uridine + Orthophosphate <=> Uracil + alpha-D-Ribose 1-phosphate (R01876, EC 2.4.2.2). Catalysed by purine/pyrimidine-nucleoside phosphorylase: OHM77_04980.
Coproporphyrin III <=> Fe-coproporphyrin III. Fe-coproporphyrin III + 2 H+ <=> Coproporphyrin III + Fe2+ (R11329, EC 4.99.1.9). Catalysed by protoporphyrin/coproporphyrin ferrochelatase: hemH.
(Z)-But-2-ene-1,2,3-tricarboxylate <=> (2S,3R)-3-Hydroxybutane-1,2,3-tricarboxylate. (2S,3R)-3-Hydroxybutane-1,2,3-tricarboxylate <=> (Z)-But-2-ene-1,2,3-tricarboxylate + H2O (R04425, EC 4.2.1.99). Catalysed by aconitate hydratase 2 / 2-methylisocitrate dehydratase: acnB.
L-Leucine <=> 4-Methyl-2-oxopentanoate. L-Leucine + 2-Oxoglutarate <=> 4-Methyl-2-oxopentanoate + L-Glutamate (R01090, EC 2.6.1.42). Catalysed by branched-chain amino acid aminotransferase: OHM77_06240.
Pyruvate <=> L-Alanine. L-Alanine + 2-Oxoglutarate <=> Pyruvate + L-Glutamate (R00258, EC 2.6.1.2). Catalysed by alanine-synthesizing transaminase: OHM77_00410.
Coenzyme M 7-mercaptoheptanoylthreonine-phosphate heterodisulfide <=> Coenzyme B + Coenzyme M. Coenzyme B + Coenzyme M + 2 Oxidized ferredoxin <=> Coenzyme M 7-mercaptoheptanoylthreonine-phosphate heterodisulfide + 2 Reduced ferredoxin + 2 H+ (R11931, EC 1.8.7.3). Catalysed by heterodisulfide reductase subunit A2: OHM77_12815; heterodisulfide reductase subunit B2: OHM77_12515, OHM77_12790; heterodisulfide reductase subunit C2: OHM77_12520, OHM77_12785.
Coenzyme M 7-mercaptoheptanoylthreonine-phosphate heterodisulfide <=> Coenzyme B + Coenzyme M. Coenzyme B + Coenzyme M + 2 Coenzyme F420 + 2 Reduced ferredoxin + 2 H+ <=> Coenzyme M 7-mercaptoheptanoylthreonine-phosphate heterodisulfide + 2 Reduced coenzyme F420 + 2 Oxidized ferredoxin (R11928, EC 1.8.98.4). Catalysed by heterodisulfide reductase subunit A2: OHM77_12815; heterodisulfide reductase subunit B2: OHM77_12515, OHM77_12790; heterodisulfide reductase subunit C2: OHM77_12520, OHM77_12785.
Coenzyme M 7-mercaptoheptanoylthreonine-phosphate heterodisulfide <=> Coenzyme B + Coenzyme M. Coenzyme B + Coenzyme M + 2 Reduced ferredoxin + 2 H+ <=> Coenzyme M 7-mercaptoheptanoylthreonine-phosphate heterodisulfide + 2 Oxidized ferredoxin + 2 Hydrogen (R11943, EC 1.8.98.5). Catalysed by heterodisulfide reductase subunit A2: OHM77_12815; heterodisulfide reductase subunit B2: OHM77_12515, OHM77_12790; heterodisulfide reductase subunit C2: OHM77_12520, OHM77_12785; F420-non-reducing hydrogenase iron-sulfur subunit: OHM77_12820.
Coenzyme M 7-mercaptoheptanoylthreonine-phosphate heterodisulfide <=> Coenzyme B + Coenzyme M. Coenzyme B + Coenzyme M + 2 Reduced ferredoxin + 2 CO2 + 2 H+ <=> Coenzyme M 7-mercaptoheptanoylthreonine-phosphate heterodisulfide + 2 Oxidized ferredoxin + 2 Formate (R11944, EC 1.8.98.6). Catalysed by heterodisulfide reductase subunit A2: OHM77_12815; heterodisulfide reductase subunit B2: OHM77_12515, OHM77_12790; heterodisulfide reductase subunit C2: OHM77_12520, OHM77_12785; F420-non-reducing hydrogenase iron-sulfur subunit: OHM77_12820.
Anthraniloyl-CoA <=> 2-Methylquinolin-4-ol. Anthraniloyl-CoA + 2 Malonyl-CoA <=> 2-Methylquinolin-4-ol + 3 CO2 + 3 CoA (R12049, EC 2.3.1.-). Catalysed by acyl carrier protein: acpP (OHM77_03335).
Indoleglycerol phosphate <=> Indole. Indoleglycerol phosphate <=> Indole + D-Glyceraldehyde 3-phosphate (R02340, EC 4.2.1.20). Catalysed by tryptophan synthase alpha chain: trpA; tryptophan synthase beta chain: trpB.
Nitrogen <=> Ammonia. 16 ATP + Nitrogen + 8 Reduced ferredoxin + 8 H+ + 16 H2O <=> 16 Orthophosphate + 16 ADP + 8 Oxidized ferredoxin + 2 Ammonia + Hydrogen (R05185, EC 1.18.6.1). Catalysed by nitrogenase molybdenum-iron protein alpha chain: nifD (OHM77_01950); nitrogenase iron protein NifH: nifH (OHM77_01945); nitrogenase molybdenum-iron protein beta chain: nifK (OHM77_01960).
Acetate <=> Acetyl-CoA. ATP + Acetate + CoA <=> AMP + Diphosphate + Acetyl-CoA (R00235, EC 6.2.1.1). Catalysed by acetyl-CoA synthetase: acs (OHM77_01685).
CO2 <=> CO. CO + H2O + 2 Oxidized ferredoxin <=> CO2 + 2 Reduced ferredoxin + 2 H+ (R07157, EC 1.2.7.4). Catalysed by anaerobic carbon-monoxide dehydrogenase catalytic subunit: cooS (OHM77_01955).
5,10-Methylenetetrahydrofolate <=> 5-Methyltetrahydrofolate. 5-Methyltetrahydrofolate + NAD+ <=> 5,10-Methylenetetrahydrofolate + NADH + H+ (R07168, EC 1.5.1.54). Catalysed by methylenetetrahydrofolate reductase (NADH): metF (OHM77_11335).
Fumarate <=> Succinate. Fumarate + Coenzyme M + Coenzyme B <=> Succinate + Coenzyme M 7-mercaptoheptanoylthreonine-phosphate heterodisulfide (R10660, EC 1.3.4.1). Catalysed by fumarate reductase (CoM/CoB) subunit A: OHM77_12775.
Thiamin monophosphate <=> Thiamine. Thiamin monophosphate + H2O <=> Thiamine + Orthophosphate (R02135, EC 3.1.3.100). Catalysed by ribosome biogenesis GTPase / thiamine phosphate phosphatase: rsgA (OHM77_04955).
L-Threonine <=> 2-Oxobutanoate. L-Threonine <=> 2-Oxobutanoate + Ammonia (R00996, EC 4.3.1.19). Catalysed by threonine dehydratase: ilvA (OHM77_09400).
S-Adenosyl-L-homocysteine <=> S-Ribosyl-L-homocysteine. S-Adenosyl-L-homocysteine + H2O <=> S-Ribosyl-L-homocysteine + Adenine (R00194, EC 3.2.2.9). Catalysed by adenosylhomocysteine nucleosidase: OHM77_06275.
7,8-Dihydroneopterin 3'-triphosphate <=> 6-Pyruvoyltetrahydropterin. 7,8-Dihydroneopterin 3'-triphosphate <=> 6-Pyruvoyltetrahydropterin + Triphosphate (R04286, EC 4.2.3.12). Catalysed by 6-pyruvoyltetrahydropterin/6-carboxytetrahydropterin synthase: queD.
L-Serine <=> O-Acetyl-L-serine. L-Serine + Acetyl-CoA <=> O-Acetyl-L-serine + CoA (R00586, EC 2.3.1.30). Catalysed by serine O-acetyltransferase: cysE (OHM77_04155).
Ammonia <=> L-Glutamine. ATP + L-Glutamate + Ammonia <=> ADP + Orthophosphate + L-Glutamine (R00253, EC 6.3.1.2). Catalysed by glutamine synthetase: glnA (OHM77_10620).
(2R)-3-Sulfolactate <=> 3-Sulfopyruvate. (2R)-3-Sulfolactate + NAD+ <=> 3-Sulfopyruvate + NADH + H+ (R07136, EC 1.1.1.37). Catalysed by malate dehydrogenase: OHM77_04245.
L-Serine <=> Pyruvate. L-Serine <=> Pyruvate + Ammonia (R00220, EC 4.3.1.19). Catalysed by threonine dehydratase: ilvA.
8-Amino-7-(carboxyamino)nonanoate <=> Dethiobiotin. 8-Amino-7-(carboxyamino)nonanoate + ATP <=> Dethiobiotin + ADP + Orthophosphate (R12934, EC 6.3.3.3). Catalysed by dethiobiotin synthetase: bioD.
L-Glutamate + L-Cysteine <=> gamma-L-Glutamyl-L-cysteine. ATP + L-Glutamate + L-Cysteine <=> ADP + Orthophosphate + gamma-L-Glutamyl-L-cysteine (R00894, EC 6.3.2.2). Catalysed by glutamate---cysteine ligase: gshA (OHM77_08280).
L-Histidine <=> Hercynine. L-Histidine + 3 S-Adenosyl-L-methionine + H+ <=> Hercynine + 3 S-Adenosyl-L-homocysteine (R01169, EC 2.1.1.44). Catalysed by L-histidine Nalpha-methyltransferase: egtD (OHM77_03425).
1D-myo-Inositol 3-phosphate <=> myo-Inositol. 1D-myo-Inositol 3-phosphate + H2O <=> myo-Inositol + Orthophosphate (R01187, EC 3.1.3.25). Catalysed by myo-inositol-1(or 4)-monophosphatase: OHM77_04165.
3'-Phosphoadenylyl sulfate <=> Sulfite. Thioredoxin + 3'-Phosphoadenylyl sulfate <=> Thioredoxin disulfide + Sulfite + Adenosine 3',5'-bisphosphate (R02021, EC 1.8.4.8). Catalysed by phosphoadenosine phosphosulfate reductase: OHM77_03545.
Sulfite <=> Hydrogen sulfide. Hydrogen sulfide + 3 NADP+ + 3 H2O <=> Sulfite + 3 NADPH + 3 H+ (R00858, EC 1.8.1.2). Catalysed by sulfite reductase (NADPH) hemoprotein beta-component: OHM77_03540.
UDP-alpha-D-galactose <=> UDP-glucose. UDP-glucose <=> UDP-alpha-D-galactose (R00291, EC 5.1.3.2). Catalysed by UDP-glucose 4-epimerase: galE (OHM77_08460), OHM77_10460, OHM77_12435.
2-Oxo-2,3-dihydrofuran-5-acetate <=> 3-Oxoadipate. 2-Oxo-2,3-dihydrofuran-5-acetate + H2O <=> 3-Oxoadipate (R02991, EC 3.1.1.24). Catalysed by 3-oxoadipate enol-lactonase: pcaD (OHM77_07505).
1-Acyl-sn-glycerol 3-phosphate <=> Phosphatidate. Phosphatidate + CoA <=> 1-Acyl-sn-glycerol 3-phosphate + Acyl-CoA (R02241, EC 2.3.1.51). Catalysed by 1-acyl-sn-glycerol-3-phosphate acyltransferase: OHM77_07650.
(S)-1-Pyrroline-5-carboxylate <=> L-Proline. L-Proline + NAD+ <=> (S)-1-Pyrroline-5-carboxylate + NADH + H+ (R01248, EC 1.5.1.2). Catalysed by pyrroline-5-carboxylate reductase: proC.
Succinate semialdehyde <=> Succinate. Succinate semialdehyde + NAD+ + H2O <=> Succinate + NADH + H+ (R00713, EC 1.2.1.16). Catalysed by succinate-semialdehyde dehydrogenase / glutarate-semialdehyde dehydrogenase: OHM77_09635.
Succinate semialdehyde <=> Succinate. Succinate semialdehyde + NADP+ + H2O <=> Succinate + NADPH + H+ (R00714, EC 1.2.1.16, 1.2.1.79). Catalysed by succinate-semialdehyde dehydrogenase / glutarate-semialdehyde dehydrogenase: OHM77_09635.
Prephenate <=> L-Arogenate. Oxaloacetate + L-Arogenate <=> L-Aspartate + Prephenate (R01731, EC 2.6.1.57). Catalysed by aromatic-amino-acid transaminase: OHM77_01835.
alpha-D-Glucose 6-phosphate <=> D-Glucose 1-phosphate. D-Glucose 1-phosphate <=> alpha-D-Glucose 6-phosphate (R00959, EC 5.4.2.2). Catalysed by phosphomannomutase / phosphoglucomutase: OHM77_06620.
Siroheme <=> 12,18-Didecarboxysiroheme. Siroheme <=> 12,18-Didecarboxysiroheme + 2 CO2 (R12000, EC 4.1.1.111). Catalysed by siroheme decarboxylase: OHM77_06100, OHM77_06105, OHM77_06110.
L-Arogenate <=> L-Phenylalanine. L-Arogenate <=> L-Phenylalanine + H2O + CO2 (R00691, EC 4.2.1.51). Catalysed by chorismate mutase / prephenate dehydratase: pheA.
UDP-glucose <=> UDP-6-sulfoquinovose. UDP-glucose + Sulfite <=> UDP-6-sulfoquinovose + H2O (R05775, EC 3.13.1.1). Catalysed by UDP-sulfoquinovose synthase: OHM77_10425.
Nitrite <=> Ammonia. Ammonia + 3 NADP+ + 2 H2O <=> Nitrite + 3 NADPH + 3 H+ (R00789, EC 1.7.1.4). Catalysed by nitrite reductase [NAD(P)H] small subunit: nirD; nitrite reductase [NAD(P)H] large subunit: nirB.
UDP-N-acetyl-alpha-D-glucosamine <=> UDP-N-acetyl-D-mannosamine (R00420, EC 5.1.3.14). Catalysed by UDP-N-acetylglucosamine 2-epimerase (non-hydrolysing): wecB (OHM77_02215).
Hexadecanoic acid <=> Palmitoyl-CoA. ATP + Hexadecanoic acid + CoA <=> AMP + Palmitoyl-CoA + Diphosphate (R01280, EC 6.2.1.3). Catalysed by long-chain-fatty-acid---CoA ligase: OHM77_04880.
Ubiquinone + NADH + H+ => Ubiquinol + NAD+. Ubiquinone + NADH + H+ + 4 H+ <=> Ubiquinol + NAD+ + 4 H+ (R11945, EC 7.1.1.2). Catalysed by NADH-quinone oxidoreductase subunit A: OHM77_13380; NADH-quinone oxidoreductase subunit B: OHM77_13385; NADH-quinone oxidoreductase subunit C: OHM77_13390; NADH-quinone oxidoreductase subunit D: OHM77_13395; NADH-quinone oxidoreductase subunit E: nuoE (OHM77_13400); NADH-quinone oxidoreductase subunit F: OHM77_12865, nuoF (OHM77_13405); NADH-quinone oxidoreductase subunit G: nuoG (OHM77_13410); NADH-quinone oxidoreductase subunit H: nuoH (OHM77_13415); NADH-quinone oxidoreductase subunit I: nuoI (OHM77_13420); NADH-quinone oxidoreductase subunit J: OHM77_13425; NADH-quinone oxidoreductase subunit K: nuoK (OHM77_13430); NADH-quinone oxidoreductase subunit L: nuoL (OHM77_13435); NADH-quinone oxidoreductase subunit M: OHM77_13440; NADH-quinone oxidoreductase subunit N: nuoN (OHM77_13445).
D-Ribose 5-phosphate <=> 5-Phospho-alpha-D-ribose 1-diphosphate. ATP + D-Ribose 5-phosphate <=> AMP + 5-Phospho-alpha-D-ribose 1-diphosphate (R01049, EC 2.7.6.1). Catalysed by ribose-phosphate pyrophosphokinase: OHM77_08515.
Thiosulfate <=> Sulfate. Thiosulfate + 5 H2O + 8 Ferricytochrome c <=> 2 Sulfate + 8 Ferrocytochrome c + 10 H+ (R10151). Catalysed by sulfur-oxidizing protein SoxY: soxY (OHM77_12480); sulfur-oxidizing protein SoxZ: soxZ (OHM77_12475).
Hydrogen sulfide <=> Sulfur. Hydrogen sulfide + 2 Ferricytochrome c <=> Sulfur + 2 Ferrocytochrome c + 2 H+ (R09499, EC 1.8.2.3). Catalysed by sulfide dehydrogenase [flavocytochrome c] flavoprotein chain: OHM77_05740, OHM77_09675; cytochrome subunit of sulfide dehydrogenase: OHM77_05735.
2-Oxoadipate <=> Glutaryl-CoA. 2-Oxoadipate + CoA + NAD+ <=> Glutaryl-CoA + CO2 + NADH + H+ (R01933, EC 1.2.1.-). Catalysed by dihydrolipoyl dehydrogenase: lpdA; 2-oxoglutarate dehydrogenase E2 component (dihydrolipoamide succinyltransferase): odhB.
Malonyl-[acyl-carrier protein] + Hexadecanoyl-[acp] <=> 3-Oxostearoyl-[acp]. Hexadecanoyl-[acp] + Malonyl-[acyl-carrier protein] <=> 3-Oxostearoyl-[acp] + Acyl-carrier protein + CO2 (R07762, EC 2.3.1.179). Catalysed by 3-oxoacyl-[acyl-carrier-protein] synthase II: fabF.
3-Oxostearoyl-[acp] <=> (3R)-3-Hydroxyoctadecanoyl-[acyl-carrier protein]. 3-Oxostearoyl-[acp] + NADPH + H+ <=> (3R)-3-Hydroxyoctadecanoyl-[acyl-carrier protein] + NADP+ (R07763, EC 1.1.1.100). Catalysed by 3-oxoacyl-[acyl-carrier protein] reductase: fabG.
(3R)-3-Hydroxyoctadecanoyl-[acyl-carrier protein] <=> (2E)-Octadecenoyl-[acp]. (3R)-3-Hydroxyoctadecanoyl-[acyl-carrier protein] <=> (2E)-Octadecenoyl-[acp] + H2O (R07764, EC 2.3.1.-, 4.2.1.-). Catalysed by 3-hydroxyacyl-[acyl-carrier-protein] dehydratase: fabZ.
(2E)-Octadecenoyl-[acp] <=> Octadecanoyl-[acyl-carrier protein]. (2E)-Octadecenoyl-[acp] + NADH + H+ <=> Octadecanoyl-[acyl-carrier protein] + NAD+ (R07765, EC 1.3.1.9). Catalysed by enoyl-[acyl-carrier protein] reductase I: fabI.
CoA <=> Acyl-carrier protein. CoA + Apo-[acyl-carrier protein] <=> Adenosine 3',5'-bisphosphate + Acyl-carrier protein (R01625, EC 2.7.8.7). Catalysed by holo-[acyl-carrier protein] synthase: acpS (OHM77_03260).
L-Glutamate <=> L-Glutamine. L-Glutamine + H2O <=> L-Glutamate + Ammonia (R00256, EC 6.3.5.5). Catalysed by carbamoyl-phosphate synthase large subunit: carB; carbamoyl-phosphate synthase small subunit: carA.
L-Glutamate <=> D-Glutamate (R00260, EC 5.1.1.3). Catalysed by glutamate racemase: murI (OHM77_06650).
2-Oxoglutarate <=> L-Glutamate. 2 L-Glutamate + NADP+ <=> L-Glutamine + 2-Oxoglutarate + NADPH + H+ (R00114, EC 1.4.1.13). Catalysed by glutamate synthase (NADPH) large chain: OHM77_11480; glutamate synthase (NADPH) small chain: OHM77_10755, OHM77_11485.
(4R)-4-Hydroxy-2-oxoglutarate <=> L-erythro-4-Hydroxyglutamate. D-Aspartate + (4R)-4-Hydroxy-2-oxoglutarate <=> Oxaloacetate + L-erythro-4-Hydroxyglutamate (R05053, EC 2.6.1.21). Catalysed by D-alanine transaminase: OHM77_09550.
Ammonia <=> Hydroxylamine. Ammonia + NAD+ + H2O <=> Hydroxylamine + NADH + H+ (R00143, EC 1.7.99.1). Catalysed by nitrite reductase (NO-forming) / hydroxylamine reductase: OHM77_06135, OHM77_08200.
Acetate <=> Acetyl adenylate. ATP + Acetate <=> Diphosphate + Acetyl adenylate (R00316, EC 6.2.1.1). Catalysed by acetyl-CoA synthetase: acs.
Acetyl adenylate <=> Acetyl-CoA. Acetyl adenylate + CoA <=> AMP + Acetyl-CoA (R00236, EC 6.2.1.1). Catalysed by acetyl-CoA synthetase: acs.
Acetyl phosphate <=> Acetate. Acetyl phosphate + H2O <=> Acetate + Orthophosphate (R00317, EC 3.6.1.7). Catalysed by acylphosphatase: OHM77_07480.
Pyruvate <=> D-Alanine. D-Alanine + 2-Oxoglutarate <=> Pyruvate + D-Glutamate (R01148, EC 2.6.1.21). Catalysed by D-alanine transaminase: OHM77_09550.
D-Alanine <=> D-Alanyl-D-alanine. ATP + 2 D-Alanine <=> ADP + Orthophosphate + D-Alanyl-D-alanine (R01150, EC 6.3.2.4). Catalysed by D-alanine-D-alanine ligase: OHM77_12025.
Pyruvate <=> D-Alanine. D-Amino acid + Pyruvate <=> 2-Oxo acid + D-Alanine (R01344, EC 2.6.1.21). Catalysed by D-alanine transaminase: OHM77_09550.
Pyruvate <=> Mercaptopyruvate. Mercaptopyruvate + Thioredoxin <=> Hydrogen sulfide + Pyruvate + Thioredoxin disulfide (R03105, EC 2.8.1.2). Catalysed by thiosulfate/3-mercaptopyruvate sulfurtransferase: OHM77_12750.
L-Cysteine + [Enzyme]-cysteine <=> [Enzyme]-S-sulfanylcysteine. [Enzyme]-cysteine + L-Cysteine <=> [Enzyme]-S-sulfanylcysteine + L-Alanine (R07460, EC 2.8.1.7). Catalysed by cysteine desulfurase: OHM77_04140, OHM77_04145.
Phosphoenolpyruvate <=> Pyruvate. Nucleoside triphosphate + Pyruvate <=> NDP + Phosphoenolpyruvate (R02320, EC 2.7.1.40). Catalysed by pyruvate kinase: pyk.
Oxaloacetate <=> L-Aspartate. L-Aspartate + H2O + Oxygen <=> Oxaloacetate + Ammonia + Hydrogen peroxide (R00357, EC 1.4.3.16). Catalysed by L-aspartate oxidase: nadB.
2-Oxoglutarate <=> Succinyl-CoA. 2-Oxoglutarate + CoA + NAD+ <=> Succinyl-CoA + CO2 + NADH + H+ (R08549, EC 1.2.1.105). Catalysed by 2-oxoglutarate dehydrogenase E1 component: OHM77_04210; dihydrolipoyl dehydrogenase: lpdA; 2-oxoglutarate dehydrogenase E2 component (dihydrolipoamide succinyltransferase): odhB.
5'-Methylthioadenosine <=> 5'-S-Methyl-5'-thioinosine. 5'-Methylthioadenosine + H2O <=> 5'-S-Methyl-5'-thioinosine + Ammonia (R09660, EC 3.5.4.31). Catalysed by 5-methylthioadenosine/S-adenosylhomocysteine deaminase: OHM77_04365.
5'-S-Methyl-5'-thioinosine <=> S-Methyl-5-thio-D-ribose 1-phosphate. 5'-S-Methyl-5'-thioinosine + Orthophosphate <=> Hypoxanthine + S-Methyl-5-thio-D-ribose 1-phosphate (R09668, EC 2.4.2.44). Catalysed by 5'-methylthioinosine phosphorylase: OHM77_02580.
D-Phenylalanine <=> Phenylpyruvate. D-Phenylalanine + H2O + Quinone <=> Phenylpyruvate + Ammonia + Hydroquinone (R01374, EC 1.4.5.1). Catalysed by D-amino-acid dehydrogenase: OHM77_02400.
D-Phenylalanine <=> Phenylpyruvate. D-Phenylalanine + 2-Oxoglutarate <=> Phenylpyruvate + D-Glutamate (R01582, EC 2.6.1.21). Catalysed by D-alanine transaminase: OHM77_09550.
Itaconate <=> Itaconyl-CoA. ATP + Itaconate + CoA <=> ADP + Orthophosphate + Itaconyl-CoA (R02404, EC 6.2.1.5). Catalysed by succinyl-CoA synthetase alpha subunit: sucD; succinyl-CoA synthetase beta subunit: sucC.
D-Fructose 6-phosphate <=> D-Fructose 1,6-bisphosphate. Diphosphate + D-Fructose 6-phosphate <=> Orthophosphate + D-Fructose 1,6-bisphosphate (R00764, EC 2.7.1.90). Catalysed by ATP-dependent phosphofructokinase / diphosphate-dependent phosphofructokinase: OHM77_05020.
GTP <=> Guanosine 3'-diphosphate 5'-triphosphate. ATP + GTP <=> AMP + Guanosine 3'-diphosphate 5'-triphosphate (R00429, EC 2.7.6.5). Catalysed by GTP pyrophosphokinase: OHM77_02340; GTP diphosphokinase / guanosine-3',5'-bis(diphosphate) 3'-diphosphatase: OHM77_07760.
Guanosine 3'-diphosphate 5'-triphosphate <=> Guanosine 3',5'-bis(diphosphate). Guanosine 3'-diphosphate 5'-triphosphate + H2O <=> Guanosine 3',5'-bis(diphosphate) + Orthophosphate (R03409, EC 3.6.1.11, 3.6.1.40). Catalysed by exopolyphosphatase / guanosine-5'-triphosphate,3'-diphosphate pyrophosphatase: ppx (OHM77_02350).
Guanosine 3',5'-bis(diphosphate) <=> GDP. Guanosine 3',5'-bis(diphosphate) + H2O <=> GDP + Diphosphate (R00336, EC 3.1.7.2). Catalysed by GTP diphosphokinase / guanosine-3',5'-bis(diphosphate) 3'-diphosphatase: OHM77_07760.
GDP <=> GTP. GTP + Pyruvate <=> GDP + Phosphoenolpyruvate (R00430, EC 2.7.1.40). Catalysed by pyruvate kinase: pyk.
GTP <=> 3',5'-Cyclic GMP. GTP <=> 3',5'-Cyclic GMP + Diphosphate (R00434, EC 4.6.1.1). Catalysed by adenylate cyclase: OHM77_09405, OHM77_12370.
Guanine <=> GMP. GMP + Diphosphate <=> Guanine + 5-Phospho-alpha-D-ribose 1-diphosphate (R01229, EC 2.4.2.8). Catalysed by hypoxanthine phosphoribosyltransferase: OHM77_01785.
Xanthine <=> Xanthosine 5'-phosphate. Xanthosine 5'-phosphate + Diphosphate <=> Xanthine + 5-Phospho-alpha-D-ribose 1-diphosphate (R02142, EC 2.4.2.8). Catalysed by hypoxanthine phosphoribosyltransferase: OHM77_01785.
Xanthosine 5'-phosphate <=> Xanthosine. Xanthosine 5'-phosphate + H2O <=> Xanthosine + Orthophosphate (R02719, EC 3.1.3.5). Catalysed by 5'/3'-nucleotidase: surE.
Xanthosine <=> Xanthine. Xanthosine + Orthophosphate <=> Xanthine + alpha-D-Ribose 1-phosphate (R02297, EC 2.4.2.1). Catalysed by purine/pyrimidine-nucleoside phosphorylase: OHM77_04980.
dGTP <=> dGMP. dGTP + H2O <=> dGMP + Diphosphate (R01855, EC 3.6.1.-). Catalysed by XTP/dITP diphosphohydrolase: rdgB (OHM77_07795).
dGTP <=> Deoxyguanosine. dGTP + H2O <=> Deoxyguanosine + Triphosphate (R01856, EC 3.1.5.1). Catalysed by dGTPase: OHM77_11475.
Deoxyguanosine <=> dGMP. dGMP + H2O <=> Deoxyguanosine + Orthophosphate (R01968, EC 3.1.3.5). Catalysed by 5'/3'-nucleotidase: surE.
Tetrahydrofolate <=> 10-Formyltetrahydrofolate. 10-Formyltetrahydrofolate + H2O <=> Formate + Tetrahydrofolate (R00944, EC 3.5.1.10). Catalysed by formyltetrahydrofolate deformylase: purU (OHM77_08245).
Folinic acid <=> 5,10-Methenyltetrahydrofolate. ATP + Folinic acid + H+ <=> ADP + Orthophosphate + 5,10-Methenyltetrahydrofolate (R02301, EC 6.3.3.2). Catalysed by 5-formyltetrahydrofolate cyclo-ligase: OHM77_09490.
Tetrahydrofolate <=> 10-Formyltetrahydrofolate. L-Methionyl-tRNA + 10-Formyltetrahydrofolate <=> Tetrahydrofolate + N-Formylmethionyl-tRNA (R03940, EC 2.1.2.9). Catalysed by methionyl-tRNA formyltransferase: fmt (OHM77_08435).
Tetrahydrofolate <=> 5,10-Methenyltetrahydrofolate. 5'-Phosphoribosylglycinamide + 5,10-Methenyltetrahydrofolate + H2O <=> 5'-Phosphoribosyl-N-formylglycinamide + Tetrahydrofolate (R04326, EC 2.1.2.2). Catalysed by phosphoribosylglycinamide formyltransferase 1: purN.
Hydrogen sulfide <=> Thiosulfate. Thiosulfate + Menaquinol <=> Sulfite + Hydrogen sulfide + Menaquinone (R10149, EC 1.8.5.5). Catalysed by thiosulfate reductase / polysulfide reductase chain A: OHM77_03730.
Thiosulfate <=> Sulfite. Thiosulfate + Cyanide ion <=> Sulfite + Thiocyanate (R01931, EC 2.8.1.1). Catalysed by thiosulfate/3-mercaptopyruvate sulfurtransferase: OHM77_12750.
P1,P4-Bis(5'-adenosyl)tetraphosphate <=> ADP. P1,P4-Bis(5'-adenosyl)tetraphosphate + H2O <=> 2 ADP (R00125, EC 3.6.1.41). Catalysed by bis(5'-nucleosyl)-tetraphosphatase (symmetrical): OHM77_09165.
AMP <=> Adenosine. ATP + Adenosine <=> ADP + AMP (R00185, EC 2.7.1.20). Catalysed by adenosine kinase: OHM77_09150.
Adenosine <=> Adenine. Adenosine + Orthophosphate <=> Adenine + alpha-D-Ribose 1-phosphate (R01561, EC 2.4.2.1). Catalysed by purine-nucleoside/S-methyl-5'-thioadenosine phosphorylase / adenosine deaminase: pgeF; purine/pyrimidine-nucleoside phosphorylase: OHM77_04980.
ATP <=> 3',5'-Cyclic AMP. ATP <=> 3',5'-Cyclic AMP + Diphosphate (R00089, EC 4.6.1.1). Catalysed by adenylate cyclase: OHM77_09405, OHM77_12370.
dATP <=> dADP. dATP + Pyruvate <=> dADP + Phosphoenolpyruvate (R01138, EC 2.7.1.40). Catalysed by pyruvate kinase: pyk.
dADP <=> dAMP. ATP + dAMP <=> ADP + dADP (R01547, EC 2.7.4.3). Catalysed by adenylate kinase: adk.
dAMP <=> Deoxyadenosine. dAMP + H2O <=> Deoxyadenosine + Orthophosphate (R02088, EC 3.1.3.5). Catalysed by 5'/3'-nucleotidase: surE.
Sulfite <=> Sulfate. Sulfite + Quinone + H2O <=> Sulfate + Hydroquinone (R11487, EC 1.8.5.6). Catalysed by sulfite dehydrogenase (quinone) subunit SoeA: OHM77_12545; sulfite dehydrogenase (quinone) subunit SoeB: OHM77_12550; sulfite dehydrogenase (quinone) subunit SoeC: OHM77_12555.
Cob(I)yrinate a,c diamide <=> Adenosyl cobyrinate a,c diamide. Cob(I)yrinate a,c diamide + ATP <=> Adenosyl cobyrinate a,c diamide + Triphosphate (R05220, EC 2.5.1.17). Catalysed by cob(I)alamin adenosyltransferase: cobO.
IMP <=> Hypoxanthine. IMP + Diphosphate <=> Hypoxanthine + 5-Phospho-alpha-D-ribose 1-diphosphate (R01132, EC 2.4.2.8). Catalysed by hypoxanthine phosphoribosyltransferase: OHM77_01785.
Dimethylallyl diphosphate <=> tRNA containing 6-isopentenyladenosine. Dimethylallyl diphosphate + tRNA adenine <=> Diphosphate + tRNA containing 6-isopentenyladenosine (R01122, EC 2.5.1.75). Catalysed by tRNA dimethylallyltransferase: miaA (OHM77_05820).
3-Methyl-2-oxobutanoic acid <=> L-Valine. L-Valine + Pyruvate <=> 3-Methyl-2-oxobutanoic acid + L-Alanine (R01215, EC 2.6.1.66). Catalysed by alanine-synthesizing transaminase: OHM77_00410.
